# Nitrotoluene degradation - Erwinia sp. Ejp617
KEGG pathway erj00633
Organism: Erwinia sp. Ejp617 (Prokaryotes > Bacteria > Enterobacteria > Erwinia)
Projected from a reference pathway through KEGG orthologs, so not all of it need apply to this organism.
Class: Metabolism > Xenobiotics biodegradation and metabolism

Reactions:
* Trinitrotoluene => 4-Hydroxylamino-2,6-dinitrotoluene. Trinitrotoluene + 2 NADPH + 2 H+ <=> 4-Hydroxylamino-2,6-dinitrotoluene + 2 NADP+ + H2O (R08014, EC 1.-.-.-). Catalysed by nitroreductase: mdaA (EJP617_24100); N-ethylmaleimide reductase: nemA (EJP617_28330).
* Trinitrotoluene => 4-Hydroxylamino-2,6-dinitrotoluene. Trinitrotoluene + 2 NADH + 2 H+ <=> 4-Hydroxylamino-2,6-dinitrotoluene + 2 NAD+ + H2O (R08017, EC 1.-.-.-). Catalysed by nitroreductase: mdaA; N-ethylmaleimide reductase: nemA.
* Trinitrotoluene => 2-Hydroxylamino-4,6-dinitrotoluene. Trinitrotoluene + 2 NADH + 2 H+ <=> 2-Hydroxylamino-4,6-dinitrotoluene + 2 NAD+ + H2O (R08042, EC 1.-.-.-). Catalysed by nitroreductase: mdaA; N-ethylmaleimide reductase: nemA.
